Tyrosine metabolism in Lactobacillus plantarum 16
Subsystem of AGORA2 Lactobacillus plantarum 16, a genome-scale metabolic model of Lactobacillus plantarum 16, version 2.01. It holds 11 reactions and 41 genes.
Reactions are grouped by the subsystem they have in other AGORA2 strains.

reaction | equation | compartment | EC | gene rule | PMID
3, 4-Dihydroxyphenylethyleneglycol:NAD+ Oxidoreductase | 3,4-Dihydroxymandelaldehyde + H+ + NADH <=> 3,4-Dihydroxyphenylethyleneglycol + NAD+ | cytoplasm | 1.1.1.1 | LP16_RS14085 or WP_033099008.1 or WP_003646307.1 or LP16_RS01415 or WP_003645142.1 or C7M33_RS09815 or LP16_RS06425 or LP16_RS12055 or LP16_RS11415 or LP16_RS15060 or C7M33_RS01395 | -
3-Hydroxyphenylacetate,NADH:oxygen oxidoreductase (3-hydroxylating) | 3-Hydroxyphenylacetate + H+ + NADH + O2 => (3,4-dihydroxyphenyl)acetate + H2O + NAD+ | cytoplasm | 1.14.13.3 | LP16_RS00340 | -
2-hydroxyhepta-2,4-diene-1,7-dioate isomerase | 2-Hydroxyhepta-2-4-dienedioate <=> 2-Oxohept-3-ene-1,7-dioate | cytoplasm | 4.1.1.68 | LP16_RS03730 | -
4-Hydroxyphenylethanol:NAD+ oxidoreductase | NAD+ + Tyrosol <=> (4-hydroxyphenyl)acetaldehyde + H+ + NADH | cytoplasm | - | WP_016526747.1 or WP_016527323.1 | -
Arogenate dehydrogenase (NAD+) | L-Arogenate + NAD+ <=> CO2 + NADH + L-tyrosine | cytoplasm | 1.3.1.43 | 1327988.3.1640_24_10.peg or 1327988.3.2813_24_10.peg or 1327988.3.2816_24_10.peg | -
Tyrosine Transaminase | 2-Oxoglutarate + L-tyrosine <=> 3-(4-hydroxyphenyl)pyruvate + L-glutamate | cytoplasm | 2.6.1.1, 2.6.1.5, 2.6.1.57, 2.6.1.9 | 1327988.3.1116_21.peg or 1327988.3.1118_21.peg or 1327988.3.1386_21.peg or 1327988.3.2083_20_17.peg or 1327988.3.2083_20_17.peg or 1327988.3.2177_21.peg or 1327988.3.2345_21.peg | -
4-Hydroxyphenylpyruvate:oxygen oxidoreductase (decarboxylating) | 2 3-(4-hydroxyphenyl)pyruvate + O2 => 2 4-hydroxyphenylacetate + 2 CO2 | cytoplasm | - | LP16_RS03365 or WP_041161847.1 or LP16_RS14005 or LP16_RS14015 or LP16_RS03355 or LP16_RS10445 or WP_003645796.1 or WP_016527406.1 or WP_003645797.1 or WP_016527263.1 | -
4-hydroxyphenylacetate,nadh[c]:oxygen oxidoreductase (3-hydroxylating) | 4-hydroxyphenylacetate + H+ + NADH + O2 => (3,4-dihydroxyphenyl)acetate + H2O + NAD+ | cytoplasm | 1.14.13.3 | LP16_RS00340 | -
prephenate dehydrogenase | NAD+ + Prephenate => 3-(4-hydroxyphenyl)pyruvate + CO2 + NADH | cytoplasm | 1.3.1.12 | 1327988.3.1636_15.peg or 1327988.3.1640_24_10.peg or 1327988.3.2813_24_10.peg or 1327988.3.2816_24_10.peg | -
PrephenateNADP+ oxidoreductase(decarboxylating) | NADP+ + Prephenate => 3-(4-hydroxyphenyl)pyruvate + CO2 + NADPH | cytoplasm | 1.3.1.13 | WP_003645966.1 or LP16_RS07895 | -
ATP:[protein]-L-tyrosine O-phosphotransferase (receptor-type) | ATP + H+ + Protein tyrosine <=> Protein Tyrosine Phosphate + ADP | cytoplasm | - | WP_003642929.1 or WP_003645376.1 or WP_003646323.1 or C7M33_RS11990 | -

Genes: LP16_RS14085, WP_033099008.1, WP_003646307.1, LP16_RS01415, WP_003645142.1, C7M33_RS09815, LP16_RS06425, LP16_RS12055, LP16_RS11415, LP16_RS15060, C7M33_RS01395, LP16_RS03365, WP_041161847.1, LP16_RS14005, LP16_RS14015, LP16_RS03355, LP16_RS10445, WP_003645796.1, WP_016527406.1, WP_003645797.1, WP_016527263.1, LP16_RS00340, LP16_RS03730, WP_016526747.1, WP_016527323.1, 1327988.3.1640_24_10.peg, 1327988.3.2813_24_10.peg, 1327988.3.2816_24_10.peg, 1327988.3.1636_15.peg, WP_003645966.1, LP16_RS07895, WP_003642929.1, WP_003645376.1, WP_003646323.1, C7M33_RS11990, 1327988.3.1116_21.peg, 1327988.3.1118_21.peg, 1327988.3.1386_21.peg, 1327988.3.2083_20_17.peg, 1327988.3.2177_21.peg, 1327988.3.2345_21.peg